Humanized N-glycosylation processing in Komagataella pastoris
Subsystem of Pichia pastoris (DTUBiobuilder-2021/Pheast), a genome-scale metabolic model of Komagataella pastoris. It holds 36 reactions.

- 3 H2O_H2O + Alb-Redhill-(GlcNAc)2(Man)8 -> 3 D-Mannose_C6H12O6 + Alb-Redhill-(GlcNAc)2(Man)5 in the golgi. Alb-Redhill mannosidase1, no gene assigned.
- 2 H2O_H2O + Alb-Redhill-(GlcNAc)2(Man)5 -> 2 D-Mannose_C6H12O6 + Alb-Redhill-(GlcNAc)2(Man)3 in the golgi. Alb-Redhill mannosidase2, no gene assigned.
- Alb-Redhill-(GlcNAc)2(Man)3 + UDP-GlcNAc -> H+_H + UDP_C9H14N2O12P2 + Alb-Redhill-(GlcNAc)3(Man)3 in the golgi. Alb-Redhill GlcNAc transferase1, no gene assigned.
- UDP-GlcNAc + Alb-Redhill-(GlcNAc)3(Man)3 -> H+_H + UDP_C9H14N2O12P2 + Alb-Redhill-(GlcNAc)4(Man)3 in the golgi. Alb-Redhill GlcNAc transferase2, no gene assigned.
- Alb-Redhill-(GlcNAc)4(Man)3 + 2 UDP-Galactose -> 2 UDP_C9H14N2O12P2 + Alb-Redhill-(GlcNAc)4(Man)3(Gal)2 in the golgi. Alb-Redhill Galactosyltransferase, no gene assigned.
- Alb-Redhill-(GlcNAc)4(Man)3(Gal)2 + 2 CMP-N-acetylneuraminate -> 2 UDP_C9H14N2O12P2 + Alb-Redhill-(GlcNAc)4(Man)3(Gal)2(Sial)2 in the golgi. Alb-Redhill sialyltransferase, no gene assigned.
- 3 H2O_H2O + INF-(GlcNAc)2(Man)8 -> 3 D-Mannose_C6H12O6 + INF-(GlcNAc)2(Man)5 in the golgi. INF mannosidase1, no gene assigned.
- 2 H2O_H2O + INF-(GlcNAc)2(Man)5 -> 2 D-Mannose_C6H12O6 + INF-(GlcNAc)2(Man)3 in the golgi. INF mannosidase2, no gene assigned.
- INF-(GlcNAc)2(Man)3 + UDP-GlcNAc -> H+_H + UDP_C9H14N2O12P2 + INF-(GlcNAc)3(Man)3 in the golgi. INF GlcNAc transferase1, no gene assigned.
- UDP-GlcNAc + INF-(GlcNAc)3(Man)3 -> H+_H + UDP_C9H14N2O12P2 + INF-(GlcNAc)4(Man)3 in the golgi. INF GlcNAc transferase2, no gene assigned.
- INF-(GlcNAc)4(Man)3 + 2 UDP-Galactose -> 2 UDP_C9H14N2O12P2 + INF-(GlcNAc)4(Man)3(Gal)2 in the golgi. INF Galactosyltransferase, no gene assigned.
- INF-(GlcNAc)4(Man)3(Gal)2 + 2 CMP-N-acetylneuraminate -> 2 UDP_C9H14N2O12P2 + INF-(GlcNAc)4(Man)3(Gal)2(Sial)2 in the golgi. INF sialyltransferase, no gene assigned.
- 3 H2O_H2O + hIL4-(GlcNAc)2(Man)8 -> 3 D-Mannose_C6H12O6 + hIL4-(GlcNAc)2(Man)5 in the golgi. hIL4 mannosidase1, no gene assigned.
- 2 H2O_H2O + hIL4-(GlcNAc)2(Man)5 -> 2 D-Mannose_C6H12O6 + hIL4-(GlcNAc)2(Man)3 in the golgi. hIL4 mannosidase2, no gene assigned.
- hIL4-(GlcNAc)2(Man)3 + UDP-GlcNAc -> H+_H + UDP_C9H14N2O12P2 + hIL4-(GlcNAc)3(Man)3 in the golgi. hIL4 GlcNAc transferase1, no gene assigned.
- UDP-GlcNAc + hIL4-(GlcNAc)3(Man)3 -> H+_H + UDP_C9H14N2O12P2 + hIL4-(GlcNAc)4(Man)3 in the golgi. hIL4 GlcNAc transferase2, no gene assigned.
- hIL4-(GlcNAc)4(Man)3 + 2 UDP-Galactose -> 2 UDP_C9H14N2O12P2 + hIL4-(GlcNAc)4(Man)3(Gal)2 in the golgi. hIL4 Galactosyltransferase, no gene assigned.
- hIL4-(GlcNAc)4(Man)3(Gal)2 + 2 CMP-N-acetylneuraminate -> 2 UDP_C9H14N2O12P2 + hIL4-(GlcNAc)4(Man)3(Gal)2(Sial)2 in the golgi. hIL4 sialyltransferase, no gene assigned.
- 6 H2O_H2O + chy-(GlcNAc)2(Man)8 -> 6 D-Mannose_C6H12O6 + chy-(GlcNAc)2(Man)5 in the golgi. chy mannosidase1, no gene assigned.
- 4 H2O_H2O + chy-(GlcNAc)2(Man)5 -> 4 D-Mannose_C6H12O6 + chy-(GlcNAc)2(Man)3 in the golgi. chy mannosidase2, no gene assigned.
- chy-(GlcNAc)2(Man)3 + 2 UDP-GlcNAc -> 2 H+_H + 2 UDP_C9H14N2O12P2 + chy-(GlcNAc)3(Man)3 in the golgi. chy GlcNAc transferase1, no gene assigned.
- 2 UDP-GlcNAc + chy-(GlcNAc)3(Man)3 -> 2 H+_H + 2 UDP_C9H14N2O12P2 + chy-(GlcNAc)4(Man)3 in the golgi. chy GlcNAc transferase2, no gene assigned.
- chy-(GlcNAc)4(Man)3 + 4 UDP-Galactose -> 4 UDP_C9H14N2O12P2 + chy-(GlcNAc)4(Man)3(Gal)2 in the golgi. chy Galactosyltransferase, no gene assigned.
- chy-(GlcNAc)4(Man)3(Gal)2 + 4 CMP-N-acetylneuraminate -> 4 UDP_C9H14N2O12P2 + chy-(GlcNAc)4(Man)3(Gal)2(Sial)2 in the golgi. chy sialyltransferase, no gene assigned.
- 9 H2O_H2O + epo-(GlcNAc)2(Man)8 -> 9 D-Mannose_C6H12O6 + epo-(GlcNAc)2(Man)5 in the golgi. epo mannosidase1, no gene assigned.
- 6 H2O_H2O + epo-(GlcNAc)2(Man)5 -> 6 D-Mannose_C6H12O6 + epo-(GlcNAc)2(Man)3 in the golgi. epo mannosidase2, no gene assigned.
- epo-(GlcNAc)2(Man)3 + 3 UDP-GlcNAc -> 3 H+_H + 3 UDP_C9H14N2O12P2 + epo-(GlcNAc)3(Man)3 in the golgi. epo GlcNAc transferase1, no gene assigned.
- 3 UDP-GlcNAc + epo-(GlcNAc)3(Man)3 -> 3 H+_H + 3 UDP_C9H14N2O12P2 + epo-(GlcNAc)4(Man)3 in the golgi. epo GlcNAc transferase2, no gene assigned.
- epo-(GlcNAc)4(Man)3 + 6 UDP-Galactose -> 6 UDP_C9H14N2O12P2 + epo-(GlcNAc)4(Man)3(Gal)2 in the golgi. epo Galactosyltransferase, no gene assigned.
- epo-(GlcNAc)4(Man)3(Gal)2 + 6 CMP-N-acetylneuraminate -> 6 UDP_C9H14N2O12P2 + epo-(GlcNAc)4(Man)3(Gal)2(Sial)2 in the golgi. epo sialyltransferase, no gene assigned.
- 12 H2O_H2O + PGHS-(GlcNAc)2(Man)8 -> 12 D-Mannose_C6H12O6 + PGHS-(GlcNAc)2(Man)5 in the golgi. PGHS mannosidase1, no gene assigned.
- 8 H2O_H2O + PGHS-(GlcNAc)2(Man)5 -> 8 D-Mannose_C6H12O6 + PGHS-(GlcNAc)2(Man)3 in the golgi. PGHS mannosidase2, no gene assigned.
- PGHS-(GlcNAc)2(Man)3 + 4 UDP-GlcNAc -> 4 H+_H + 4 UDP_C9H14N2O12P2 + PGHS-(GlcNAc)3(Man)3 in the golgi. PGHS GlcNAc transferase1, no gene assigned.
- 4 UDP-GlcNAc + PGHS-(GlcNAc)3(Man)3 -> 4 H+_H + 4 UDP_C9H14N2O12P2 + PGHS-(GlcNAc)4(Man)3 in the golgi. PGHS GlcNAc transferase2, no gene assigned.
- PGHS-(GlcNAc)4(Man)3 + 8 UDP-Galactose -> 8 UDP_C9H14N2O12P2 + PGHS-(GlcNAc)4(Man)3(Gal)2 in the golgi. PGHS Galactosyltransferase, no gene assigned.
- PGHS-(GlcNAc)4(Man)3(Gal)2 + 8 CMP-N-acetylneuraminate -> 8 UDP_C9H14N2O12P2 + PGHS-(GlcNAc)4(Man)3(Gal)2(Sial)2 in the golgi. PGHS sialyltransferase, no gene assigned.